bile acids 3-O-epimerization in an organism or community that the file does not name
Subsystem of Cecum.out.p_ctg.gfa.seq.fa.len.circular.fa.085 (ParkinsonLab/ChickenGIT_modeling), a genome-scale metabolic model of an organism or community that the file does not name. It holds 4 reactions and 1 gene.

1. 3alpha-Hydroxy-5beta-cholanate:NAD+ oxidoreductase (rxn02890_c0), EC 1.1.1.52
   NAD + Lithocholate <=> H+ + NADH + 3-Oxo-5beta-cholanate  (cytosol)
   Genes: Cecum_out_p_ctg_gfa_seq_fa_len_circular__974888_975619

2. 3,7,12-trioxo-5beta-cholanate dehydrogenase (rxn21854_c0), EC 1.1.1.52
   NAD + Cholate <=> H+ + NADH + (5beta,7alpha,12alpha)-7,12-dihydroxy-3-oxocholan-24-oate  (cytosol)
   Genes: Cecum_out_p_ctg_gfa_seq_fa_len_circular__974888_975619

3. 3alpha-hydroxycholanate dehydrogenase (NAD+) utilizing DCA (rxn45097_c0), EC 1.1.1.52
   NAD + Deoxycholate <=> H+ + NADH + (5beta,12alpha)-12-hydroxy-3-oxocholan-24-oate  (cytosol)
   Genes: Cecum_out_p_ctg_gfa_seq_fa_len_circular__974888_975619

4. 3-alpha hydroxysteroid dehydrogenase, NAD+ dependent (rxn90075_c0), EC 1.1.1.52
   NAD [cytosol] + Cholate [extracellular space] <=> H+ [cytosol] + NADH [cytosol] + (5beta,7alpha,12alpha)-7,12-dihydroxy-3-oxocholan-24-oate [extracellular space]
   Genes: Cecum_out_p_ctg_gfa_seq_fa_len_circular__974888_975619